Biosynthesis of secondary metabolites - Nitratireductor thuwali (part 3 of 3)
KEGG pathway ntu01110
Organism: Nitratireductor thuwali (Prokaryotes > Bacteria > Alphaproteobacteria > Nitratireductor)
Genes are placed on KEGG's reference pathway by orthology. The organism may not use every step.

[Further reactions]
* sn-Glycerol 3-phosphate <=> Glycerone phosphate. sn-Glycerol 3-phosphate + NADP+ <=> Glycerone phosphate + NADPH + H+ (R00844, EC 1.1.1.94). Catalysed by glycerol-3-phosphate dehydrogenase (NAD(P)+): gpsA.
* sn-Glycerol 3-phosphate <=> Glycerone phosphate. sn-Glycerol 3-phosphate + FAD <=> Glycerone phosphate + FADH2 (R00848, EC 1.1.5.3). Catalysed by glycerol-3-phosphate dehydrogenase: glpD_1 (NTH_00206), glpD_2 (NTH_02613).
* sn-Glycerol 3-phosphate <=> 1-Acyl-sn-glycerol 3-phosphate. Acyl phosphate + sn-Glycerol 3-phosphate <=> 1-Acyl-sn-glycerol 3-phosphate + Orthophosphate (R12241, EC 2.3.1.275). Catalysed by acyl phosphate:glycerol-3-phosphate acyltransferase: plsY (NTH_00269).
* D-Ribulose 5-phosphate <=> D-Xylulose 5-phosphate (R01529, EC 5.1.3.1). Catalysed by ribulose-phosphate 3-epimerase: rpe (NTH_02148).
* 2-Polyprenyl-6-methoxyphenol <=> 2-Polyprenyl-6-methoxy-1,4-benzoquinone. 2-Polyprenyl-6-methoxyphenol + Oxygen <=> 2-Polyprenyl-6-methoxy-1,4-benzoquinone + H2O (R08773, EC 1.14.13.-). Catalysed by 2-octaprenyl-6-methoxyphenol hydroxylase: ubiI, ubiF.
* 2-Polyprenyl-6-methoxy-1,4-benzoquinone <=> 2-Polyprenyl-3-methyl-6-methoxy-1,4-benzoquinone. 2-Polyprenyl-6-methoxy-1,4-benzoquinone + S-Adenosyl-L-methionine <=> 2-Polyprenyl-3-methyl-6-methoxy-1,4-benzoquinone + S-Adenosyl-L-homocysteine (R08774). Catalysed by demethylmenaquinone methyltransferase / 2-methoxy-6-polyprenyl-1,4-benzoquinol methylase: ubiE_2.
* D-Fructose 6-phosphate <=> D-Fructose 1,6-bisphosphate. ATP + D-Fructose 6-phosphate <=> ADP + D-Fructose 1,6-bisphosphate (R00756, EC 2.7.1.11). Catalysed by ATP-dependent phosphofructokinase / diphosphate-dependent phosphofructokinase: pfp (NTH_01829).
* D-Fructose 1,6-bisphosphate <=> Glycerone phosphate + D-Glyceraldehyde 3-phosphate (R01068, EC 4.1.2.13). Catalysed by fructose-bisphosphate aldolase, class I: fda (NTH_01967).
* D-Glyceraldehyde 3-phosphate <=> Glycerone phosphate (R01015, EC 5.3.1.1). Catalysed by triosephosphate isomerase (TIM): tpiA (NTH_03933).
* D-Glyceraldehyde 3-phosphate <=> 3-Phospho-D-glyceroyl phosphate. D-Glyceraldehyde 3-phosphate + Orthophosphate + NAD+ <=> 3-Phospho-D-glyceroyl phosphate + NADH + H+ (R01061, EC 1.2.1.12). Catalysed by glyceraldehyde 3-phosphate dehydrogenase (phosphorylating): gap (NTH_01964).
* D-Glyceraldehyde 3-phosphate + D-Fructose 6-phosphate <=> D-Erythrose 4-phosphate + D-Xylulose 5-phosphate. D-Fructose 6-phosphate + D-Glyceraldehyde 3-phosphate <=> D-Erythrose 4-phosphate + D-Xylulose 5-phosphate (R01067, EC 2.2.1.1). Catalysed by transketolase: tktA (NTH_01963).
* D-Glyceraldehyde 3-phosphate + Sedoheptulose 7-phosphate <=> D-Xylulose 5-phosphate + D-Ribose 5-phosphate. Sedoheptulose 7-phosphate + D-Glyceraldehyde 3-phosphate <=> D-Ribose 5-phosphate + D-Xylulose 5-phosphate (R01641, EC 2.2.1.1). Catalysed by transketolase: tktA.
* D-Ribose 5-phosphate <=> 5-Phospho-alpha-D-ribose 1-diphosphate. ATP + D-Ribose 5-phosphate <=> AMP + 5-Phospho-alpha-D-ribose 1-diphosphate (R01049, EC 2.7.6.1). Catalysed by ribose-phosphate pyrophosphokinase: prs (NTH_00790).
* D-Ribose 5-phosphate <=> D-Ribulose 5-phosphate (R01056, EC 5.3.1.6). Catalysed by ribose 5-phosphate isomerase A: rpiA (NTH_00025).
* D-Glyceraldehyde 3-phosphate + Sedoheptulose 7-phosphate <=> D-Erythrose 4-phosphate + D-Fructose 6-phosphate. Sedoheptulose 7-phosphate + D-Glyceraldehyde 3-phosphate <=> D-Erythrose 4-phosphate + D-Fructose 6-phosphate (R08575, EC 2.2.1.2). Catalysed by transaldolase: tal (NTH_01983).
* D-Fructose 6-phosphate <=> D-Fructose 1,6-bisphosphate. D-Fructose 1,6-bisphosphate + H2O <=> D-Fructose 6-phosphate + Orthophosphate (R00762, EC 3.1.3.11). Catalysed by fructose-1,6-bisphosphatase II / sedoheptulose-1,7-bisphosphatase: glpX (NTH_00316).
* D-Fructose 6-phosphate <=> D-Fructose 1,6-bisphosphate. Diphosphate + D-Fructose 6-phosphate <=> Orthophosphate + D-Fructose 1,6-bisphosphate (R00764, EC 2.7.1.90). Catalysed by ATP-dependent phosphofructokinase / diphosphate-dependent phosphofructokinase: pfp.
* 2-Oxoadipate <=> Glutaryl-CoA. 2-Oxoadipate + CoA + NAD+ <=> Glutaryl-CoA + CO2 + NADH + H+ (R01933, EC 1.2.1.-). Catalysed by dihydrolipoyl dehydrogenase: lpd3, lpd; 2-oxoglutarate dehydrogenase E2 component (dihydrolipoamide succinyltransferase): sucB.
* Glutaryl-CoA <=> Crotonoyl-CoA. Glutaryl-CoA + Electron-transferring flavoprotein <=> Crotonoyl-CoA + Reduced electron-transferring flavoprotein + CO2 (R02488, EC 1.3.8.6). Catalysed by glutaryl-CoA dehydrogenase: mmgC_2 (NTH_03020).
* Indole <=> L-Tryptophan. L-Serine + Indole <=> L-Tryptophan + H2O (R00674, EC 4.2.1.20). Catalysed by tryptophan synthase alpha chain: trpA.
* S-Adenosyl-L-methionine <=> S-Adenosylmethioninamine. S-Adenosyl-L-methionine + H+ <=> S-Adenosylmethioninamine + CO2 (R00178, EC 4.1.1.50). Catalysed by S-adenosylmethionine decarboxylase: speH (NTH_04057).
* Agmatine <=> Putrescine. Agmatine + H2O <=> Putrescine + Urea (R01157, EC 3.5.3.11). Catalysed by agmatinase: speB (NTH_03648).
* Propanoyl-CoA <=> (S)-Methylmalonyl-CoA. ATP + Propanoyl-CoA + HCO3- <=> ADP + Orthophosphate + (S)-Methylmalonyl-CoA (R01859, EC 6.4.1.3). Catalysed by propionyl-CoA carboxylase alpha subunit: accA1_1 (NTH_00284); propionyl-CoA carboxylase beta subunit: pccB_1 (NTH_04107); acetyl-CoA/propionyl-CoA/long-chain acyl-CoA carboxylase, biotin carboxylase, biotin carboxyl carrier protein: accA1_4.
* Prephenate <=> 3-(4-Hydroxyphenyl)pyruvate. Prephenate + NAD+ <=> 3-(4-Hydroxyphenyl)pyruvate + CO2 + NADH + H+ (R01728, EC 1.3.1.12). Catalysed by cyclohexadieny/prephenate dehydrogenase: tyrA_1.
* Isocitrate <=> Oxalosuccinate. Isocitrate + NADP+ <=> Oxalosuccinate + NADPH + H+ (R01899, EC 1.1.1.42). Catalysed by isocitrate dehydrogenase: icd (NTH_03711).
* Oxalosuccinate <=> 2-Oxoglutarate. Oxalosuccinate <=> 2-Oxoglutarate + CO2 (R00268, EC 1.1.1.42). Catalysed by isocitrate dehydrogenase: icd.
* (S)-Malate <=> Fumarate. (S)-Malate <=> Fumarate + H2O (R01082, EC 4.2.1.2). Catalysed by fumarate hydratase, class II: fumC (NTH_02944).
* D-Glucose 1-phosphate <=> alpha-D-Glucose 6-phosphate (R00959, EC 5.4.2.2). Catalysed by phosphomannomutase / phosphoglucomutase: algC.
* alpha-D-Glucose 6-phosphate <=> beta-D-Glucose 6-phosphate (R02739, EC 5.3.1.9). Catalysed by glucose-6-phosphate isomerase: pgi (NTH_02499).
* beta-D-Glucose 6-phosphate <=> D-Glucono-1,5-lactone 6-phosphate. beta-D-Glucose 6-phosphate + NADP+ <=> D-Glucono-1,5-lactone 6-phosphate + NADPH + H+ (R02736, EC 1.1.1.363, 1.1.1.49). Catalysed by glucose-6-phosphate 1-dehydrogenase: zwf (NTH_02895).
* D-Glucono-1,5-lactone 6-phosphate <=> 6-Phospho-D-gluconate. D-Glucono-1,5-lactone 6-phosphate + H2O <=> 6-Phospho-D-gluconate (R02035, EC 3.1.1.31). Catalysed by 6-phosphogluconolactonase: pgl_2 (NTH_02894); 6-phosphogluconolactonase: pgl_1 (NTH_00904).
* 6-Phospho-D-gluconate <=> D-Ribulose 5-phosphate. 6-Phospho-D-gluconate + NADP+ <=> D-Ribulose 5-phosphate + CO2 + NADPH + H+ (R01528, EC 1.1.1.44). Catalysed by 6-phosphogluconate dehydrogenase: gndA (NTH_02145).
* 6-Phospho-D-gluconate <=> D-Ribulose 5-phosphate. 6-Phospho-D-gluconate + NAD+ <=> D-Ribulose 5-phosphate + CO2 + NADH + H+ (R10221, EC 1.1.1.343). Catalysed by 6-phosphogluconate dehydrogenase: gndA.
* beta-D-Glucose 6-phosphate <=> D-Glucono-1,5-lactone 6-phosphate. beta-D-Glucose 6-phosphate + NAD+ <=> D-Glucono-1,5-lactone 6-phosphate + NADH + H+ (R10907, EC 1.1.1.363). Catalysed by glucose-6-phosphate 1-dehydrogenase: zwf.
* alpha-D-Glucose 6-phosphate <=> beta-D-Fructose 6-phosphate (R02740, EC 5.3.1.9). Catalysed by glucose-6-phosphate isomerase: pgi.
* alpha-D-Glucose 6-phosphate <=> D-Fructose 6-phosphate (R13199, EC 5.3.1.9). Catalysed by glucose-6-phosphate isomerase: pgi.
* D-Glucose 1-phosphate <=> D-Glucose 6-phosphate (R08639, EC 5.4.2.2). Catalysed by phosphomannomutase / phosphoglucomutase: algC.
* D-Glucose 6-phosphate <=> D-Glucose. ATP + D-Glucose <=> ADP + D-Glucose 6-phosphate (R00299, EC 2.7.1.2). Catalysed by glucokinase: glk (NTH_02237).
* D-Glucono-1,5-lactone <=> D-Gluconic acid. D-Glucono-1,5-lactone + H2O <=> D-Gluconic acid (R01519, EC 3.1.1.17). Catalysed by gluconolactonase: gnl (NTH_03094).
* D-Gluconic acid <=> 6-Phospho-D-gluconate. ATP + D-Gluconic acid <=> ADP + 6-Phospho-D-gluconate (R01737, EC 2.7.1.12). Catalysed by gluconokinase: NTH_04322.
* D-Glucose <=> D-Glucono-1,5-lactone. D-Glucose + Ubiquinone <=> D-Glucono-1,5-lactone + Ubiquinol (R06620, EC 1.1.5.2). Catalysed by quinoprotein glucose dehydrogenase: gcd (NTH_02705).
* D-Glucose 6-phosphate <=> D-Fructose 6-phosphate (R00771, EC 5.3.1.9). Catalysed by glucose-6-phosphate isomerase: pgi.
* 1D-myo-Inositol 3-phosphate <=> myo-Inositol. 1D-myo-Inositol 3-phosphate + H2O <=> myo-Inositol + Orthophosphate (R01187, EC 3.1.3.25). Catalysed by myo-inositol-1(or 4)-monophosphatase: suhB_1 (NTH_01728), suhB_2 (NTH_02583), hisN_2 (NTH_03009).
* myo-Inositol <=> 2,4,6/3,5-Pentahydroxycyclohexanone. myo-Inositol + NAD+ <=> 2,4,6/3,5-Pentahydroxycyclohexanone + NADH + H+ (R01183, EC 1.1.1.18). Catalysed by myo-inositol 2-dehydrogenase / D-chiro-inositol 1-dehydrogenase: idhA (NTH_03084), iolG_3 (NTH_04376).
* Starch <=> D-Glucose 1-phosphate. Starch + Orthophosphate <=> Amylose + D-Glucose 1-phosphate (R02111, EC 2.4.1.1). Catalysed by 4-alpha-glucanotransferase: malQ (NTH_01168).
* Starch <=> Maltose + Dextrin. Starch <=> Dextrin + Maltose (R02112, EC 3.2.1.1). Catalysed by maltose alpha-D-glucosyltransferase / alpha-amylase: treS_1 (NTH_00102), treS_2 (NTH_01172), treS_3 (NTH_02622).
* Maltodextrin <=> Maltose. Maltodextrin + H2O <=> Maltose (R11262, EC 3.2.1.1). Catalysed by maltose alpha-D-glucosyltransferase / alpha-amylase: treS_1, treS_2, treS_3.
* L-Homoserine <=> O-Succinyl-L-homoserine. Succinyl-CoA + L-Homoserine <=> CoA + O-Succinyl-L-homoserine (R01777, EC 2.3.1.46). Catalysed by homoserine O-acetyltransferase/O-succinyltransferase: metX (NTH_01641).
* Succinate <=> Succinyl-CoA. ATP + Succinate + CoA <=> ADP + Orthophosphate + Succinyl-CoA (R00405, EC 6.2.1.5). Catalysed by succinyl-CoA synthetase alpha subunit: sucD_1 (NTH_00119), sucD_2 (NTH_00129), sucD_3 (NTH_01768); succinyl-CoA synthetase beta subunit: sucC_1 (NTH_00120), sucC_2 (NTH_00128), sucC_3 (NTH_01766).
* Succinate <=> Fumarate. Quinone + Succinate <=> Hydroquinone + Fumarate (R02164, EC 1.3.5.1). Catalysed by succinate dehydrogenase flavoprotein subunit: sdhA (NTH_01943); succinate dehydrogenase iron-sulfur subunit: sdhB (NTH_01942); succinate dehydrogenase cytochrome b subunit: sdhC (NTH_01945); succinate dehydrogenase membrane anchor subunit: sdhD (NTH_01944).
* L-Threonine <=> Glycine. L-Threonine <=> Glycine + Acetaldehyde (R00751, EC 4.1.2.48). Catalysed by threonine aldolase: ltaE (NTH_01334).
* L-Threonine <=> 2-Oxobutanoate. L-Threonine <=> 2-Oxobutanoate + Ammonia (R00996, EC 4.3.1.19). Catalysed by threonine dehydratase: tdcB_1, tdcB_2, ilvA.
* beta-Citronellol <=> (R)-(+)-Citronellal. beta-Citronellol + NAD+ <=> (R)-(+)-Citronellal + NADH + H+ (R10125, EC 1.1.1.-). Catalysed by citronellol/citronellal dehydrogenase: tsaC1_1 (NTH_00690).
* Penicillin <=> Penicilloic acid. Penicillin + H2O <=> Penicilloic acid (R06363, EC 3.5.2.6). Catalysed by beta-lactamase class A: blaP (NTH_00781), bla (NTH_02291).
* Fe-coproporphyrin III <=> Coproporphyrin III. Fe-coproporphyrin III + 2 H+ <=> Coproporphyrin III + Fe2+ (R11329, EC 4.99.1.9). Catalysed by protoporphyrin/coproporphyrin ferrochelatase: hemH.
* Aminofructose 6-phosphate <=> Iminoerythrose 4-phosphate. Aminofructose 6-phosphate + D-Ribose 5-phosphate <=> Iminoerythrose 4-phosphate + Sedoheptulose 7-phosphate (R06590, EC 2.2.1.1). Catalysed by transketolase: tktA.
* AMP <=> ADP. ATP + AMP <=> 2 ADP (R00127, EC 2.7.4.3). Catalysed by adenylate kinase: adk (NTH_03910).
* IMP <=> 1-(5'-Phosphoribosyl)-5-formamido-4-imidazolecarboxamide. IMP + H2O <=> 1-(5'-Phosphoribosyl)-5-formamido-4-imidazolecarboxamide (R01127, EC 3.5.4.10). Catalysed by phosphoribosylaminoimidazolecarboxamide formyltransferase / IMP cyclohydrolase: purH (NTH_01916).
* IMP <=> Xanthosine 5'-phosphate. IMP + NAD+ + H2O <=> Xanthosine 5'-phosphate + NADH + H+ (R01130, EC 1.1.1.205). Catalysed by IMP dehydrogenase: guaB (NTH_03131).
* Xanthosine 5'-phosphate <=> Xanthine. Xanthosine 5'-phosphate + Diphosphate <=> Xanthine + 5-Phospho-alpha-D-ribose 1-diphosphate (R02142, EC 2.4.2.22, 2.4.2.8). Catalysed by hypoxanthine phosphoribosyltransferase: hpt (NTH_01652); xanthine phosphoribosyltransferase: gpt (NTH_03767).
* Xanthosine 5'-phosphate <=> Xanthosine. Xanthosine 5'-phosphate + H2O <=> Xanthosine + Orthophosphate (R02719, EC 3.1.3.5). Catalysed by 5'/3'-nucleotidase: surE_1 (NTH_03821), surE_2 (NTH_04407); 5'-nucleotidase / UDP-sugar diphosphatase: yfkN_1 (NTH_01317).
* Xanthosine <=> Xanthine. Xanthosine + Orthophosphate <=> Xanthine + alpha-D-Ribose 1-phosphate (R02297, EC 2.4.2.1). Catalysed by purine-nucleoside phosphorylase: punA (NTH_02223).
* Sulfate <=> Adenylyl sulfate. ATP + Sulfate <=> Diphosphate + Adenylyl sulfate (R00529, EC 2.7.7.4). Catalysed by bifunctional enzyme CysN/CysC: cysNC (NTH_03320); sulfate adenylyltransferase subunit 2: cysD (NTH_03319).
* L-Asparagine <=> L-Aspartate. ATP + L-Aspartate + L-Glutamine + H2O <=> AMP + Diphosphate + L-Asparagine + L-Glutamate (R00578, EC 6.3.5.4). Catalysed by asparagine synthase (glutamine-hydrolysing): asnB_1 (NTH_02574).
* N-Acetylornithine <=> L-Ornithine. N-Acetylornithine + H2O <=> Acetate + L-Ornithine (R00669, EC 3.5.1.16). Catalysed by acetylornithine deacetylase: argE (NTH_00400), ylmB (NTH_04391).
* Ethanol <=> Acetaldehyde. Ethanol + NAD+ <=> Acetaldehyde + NADH + H+ (R00754, EC 1.1.1.1). Catalysed by S-(hydroxymethyl)glutathione dehydrogenase / alcohol dehydrogenase: flhA_1 (NTH_00285).
* 5-Phosphoribosylamine <=> 5-Phospho-alpha-D-ribose 1-diphosphate. 5-Phosphoribosylamine + Diphosphate + L-Glutamate <=> L-Glutamine + 5-Phospho-alpha-D-ribose 1-diphosphate + H2O (R01072, EC 2.4.2.14). Catalysed by amidophosphoribosyltransferase: purF (NTH_03515).
* L-Leucine <=> 4-Methyl-2-oxopentanoate. L-Leucine + H2O + NAD+ <=> 4-Methyl-2-oxopentanoate + Ammonia + NADH + H+ (R01088, EC 1.4.1.9). Catalysed by leucine dehydrogenase: ldh.
* L-Leucine <=> 4-Methyl-2-oxopentanoate. L-Leucine + 2-Oxoglutarate <=> 4-Methyl-2-oxopentanoate + L-Glutamate (R01090, EC 2.6.1.42). Catalysed by branched-chain amino acid aminotransferase: ilvE_1, ilvE_3.
* Butanoyl-CoA <=> Crotonoyl-CoA. Butanoyl-CoA + FAD <=> FADH2 + Crotonoyl-CoA (R01175, EC 1.3.8.7). Catalysed by acyl-CoA dehydrogenase: NTH_01355, mmgC_4 (NTH_04444), mmgC_5 (NTH_04447), NTH_04498, mmgC_8 (NTH_04505).
* alpha-D-Glucose <=> beta-D-Glucose (R01602, EC 5.1.3.3). Catalysed by aldose 1-epimerase: NTH_00911, galM (NTH_01478), mro (NTH_03072).
* beta-D-Glucose <=> beta-D-Glucose 6-phosphate. ATP + beta-D-Glucose <=> ADP + beta-D-Glucose 6-phosphate (R01600, EC 2.7.1.2). Catalysed by glucokinase: glk.
* Apo-[acyl-carrier protein] <=> Acyl-carrier protein. CoA + Apo-[acyl-carrier protein] <=> Adenosine 3',5'-bisphosphate + Acyl-carrier protein (R01625, EC 2.7.8.7). Catalysed by holo-[acyl-carrier protein] synthase: acpS (NTH_03480).
* alpha-D-Glucose <=> alpha-D-Glucose 6-phosphate. ATP + alpha-D-Glucose <=> ADP + alpha-D-Glucose 6-phosphate (R01786, EC 2.7.1.2). Catalysed by glucokinase: glk.
* (S)-3-Hydroxybutanoyl-CoA <=> Acetoacetyl-CoA. (S)-3-Hydroxybutanoyl-CoA + NAD+ <=> Acetoacetyl-CoA + NADH + H+ (R01975, EC 1.1.1.35). Catalysed by 3-hydroxyacyl-CoA dehydrogenase / enoyl-CoA hydratase / 3-hydroxybutyryl-CoA epimerase: fadJ_1 (NTH_00510), fadJ_2 (NTH_02534).
* N-Acetylornithine <=> N-Acetyl-L-glutamate 5-semialdehyde. N-Acetylornithine + 2-Oxoglutarate <=> N-Acetyl-L-glutamate 5-semialdehyde + L-Glutamate (R02283, EC 2.6.1.11). Catalysed by acetylornithine/N-succinyldiaminopimelate aminotransferase: argD_2 (NTH_02548).
* Prunasin <=> Mandelonitrile. Prunasin + H2O <=> Mandelonitrile + D-Glucose (R02558, EC 3.2.1.21). Catalysed by beta-glucosidase: bglA.
* Prunasin <=> Amygdalin. Prunasin + D-Glucose <=> Amygdalin + H2O (R02985, EC 3.2.1.21). Catalysed by beta-glucosidase: bglA.
* (S)-3-Hydroxybutanoyl-CoA <=> Crotonoyl-CoA. (S)-3-Hydroxybutanoyl-CoA <=> Crotonoyl-CoA + H2O (R03026, EC 4.2.1.150, 4.2.1.17). Catalysed by enoyl-CoA hydratase: echA8_1 (NTH_02193); short-chain-enoyl-CoA hydratase: crt_1 (NTH_00971), crt_2 (NTH_01535); 3-hydroxyacyl-CoA dehydrogenase / enoyl-CoA hydratase / 3-hydroxybutyryl-CoA epimerase: fadJ_1, fadJ_2.
* (S)-2-Methylbutanoyl-CoA <=> 2-Methylbut-2-enoyl-CoA. (S)-2-Methylbutanoyl-CoA + Acceptor <=> 2-Methylbut-2-enoyl-CoA + Reduced acceptor (R03172, EC 1.3.8.7). Catalysed by acyl-CoA dehydrogenase: NTH_01355, mmgC_4, mmgC_5, NTH_04498, mmgC_8.
* 5-Phosphoribosylamine <=> 5'-Phosphoribosylglycinamide. ATP + 5-Phosphoribosylamine + Glycine <=> ADP + Orthophosphate + 5'-Phosphoribosylglycinamide (R04144, EC 6.3.4.13). Catalysed by phosphoribosylamine---glycine ligase: purD (NTH_03246).
* 5'-Phosphoribosylglycinamide <=> 5'-Phosphoribosyl-N-formylglycinamide. 10-Formyltetrahydrofolate + 5'-Phosphoribosylglycinamide <=> Tetrahydrofolate + 5'-Phosphoribosyl-N-formylglycinamide (R04325, EC 2.1.2.2). Catalysed by phosphoribosylglycinamide formyltransferase 1: purN (NTH_03565).
* 5'-Phosphoribosyl-N-formylglycinamide <=> 2-(Formamido)-N1-(5'-phosphoribosyl)acetamidine. ATP + 5'-Phosphoribosyl-N-formylglycinamide + L-Glutamine + H2O <=> ADP + Orthophosphate + 2-(Formamido)-N1-(5'-phosphoribosyl)acetamidine + L-Glutamate (R04463, EC 6.3.5.3). Catalysed by phosphoribosylformylglycinamidine synthase subunit PurS: purS (NTH_03737); phosphoribosylformylglycinamidine synthase subunit PurQ / glutaminase: purQ; phosphoribosylformylglycinamidine synthase subunit PurL: purL (NTH_03731).
* 2-(Formamido)-N1-(5'-phosphoribosyl)acetamidine <=> Aminoimidazole ribotide. ATP + 2-(Formamido)-N1-(5'-phosphoribosyl)acetamidine <=> ADP + Orthophosphate + Aminoimidazole ribotide (R04208, EC 6.3.3.1). Catalysed by phosphoribosylformylglycinamidine cyclo-ligase: purM (NTH_03564).
* Aminoimidazole ribotide <=> 5-Carboxyamino-1-(5-phospho-D-ribosyl)imidazole. ATP + Aminoimidazole ribotide + HCO3- <=> ADP + Orthophosphate + 5-Carboxyamino-1-(5-phospho-D-ribosyl)imidazole (R07404, EC 6.3.4.18). Catalysed by 5-(carboxyamino)imidazole ribonucleotide synthase: purK (NTH_01911).
* 5-Carboxyamino-1-(5-phospho-D-ribosyl)imidazole <=> 1-(5-Phospho-D-ribosyl)-5-amino-4-imidazolecarboxylate (R07405, EC 5.4.99.18). Catalysed by 5-(carboxyamino)imidazole ribonucleotide mutase: purE (NTH_01910).
* 1-(5-Phospho-D-ribosyl)-5-amino-4-imidazolecarboxylate <=> 1-(5'-Phosphoribosyl)-5-amino-4-(N-succinocarboxamide)-imidazole. ATP + 1-(5-Phospho-D-ribosyl)-5-amino-4-imidazolecarboxylate + L-Aspartate <=> ADP + Orthophosphate + 1-(5'-Phosphoribosyl)-5-amino-4-(N-succinocarboxamide)-imidazole (R04591, EC 6.3.2.6). Catalysed by phosphoribosylaminoimidazole-succinocarboxamide synthase: purC (NTH_03738).
* 1-(5'-Phosphoribosyl)-5-amino-4-(N-succinocarboxamide)-imidazole <=> 1-(5'-Phosphoribosyl)-5-amino-4-imidazolecarboxamide. 1-(5'-Phosphoribosyl)-5-amino-4-(N-succinocarboxamide)-imidazole <=> Fumarate + 1-(5'-Phosphoribosyl)-5-amino-4-imidazolecarboxamide (R04559, EC 4.3.2.2). Catalysed by adenylosuccinate lyase: purB (NTH_03743).
* 1-(5'-Phosphoribosyl)-5-amino-4-imidazolecarboxamide <=> 1-(5'-Phosphoribosyl)-5-formamido-4-imidazolecarboxamide. 10-Formyltetrahydrofolate + 1-(5'-Phosphoribosyl)-5-amino-4-imidazolecarboxamide <=> Tetrahydrofolate + 1-(5'-Phosphoribosyl)-5-formamido-4-imidazolecarboxamide (R04560, EC 2.1.2.3). Catalysed by phosphoribosylaminoimidazolecarboxamide formyltransferase / IMP cyclohydrolase: purH.
* (2S,3S)-3-Hydroxy-2-methylbutanoyl-CoA <=> 2-Methylacetoacetyl-CoA. (2S,3S)-3-Hydroxy-2-methylbutanoyl-CoA + NAD+ <=> 2-Methylacetoacetyl-CoA + NADH + H+ (R04203, EC 1.1.1.35). Catalysed by 3-hydroxyacyl-CoA dehydrogenase / enoyl-CoA hydratase / 3-hydroxybutyryl-CoA epimerase: fadJ_1, fadJ_2.
* (2S,3S)-3-Hydroxy-2-methylbutanoyl-CoA <=> 2-Methylbut-2-enoyl-CoA. (2S,3S)-3-Hydroxy-2-methylbutanoyl-CoA <=> 2-Methylbut-2-enoyl-CoA + H2O (R04204, EC 4.2.1.17). Catalysed by enoyl-CoA hydratase: echA8_1; 3-hydroxyacyl-CoA dehydrogenase / enoyl-CoA hydratase / 3-hydroxybutyryl-CoA epimerase: fadJ_1, fadJ_2.
* 2-Octaprenyl-6-methoxy-1,4-benzoquinone <=> 2-Octaprenyl-3-methyl-6-methoxy-1,4-benzoquinone. 2-Octaprenyl-6-methoxy-1,4-benzoquinone + S-Adenosyl-L-methionine <=> 2-Octaprenyl-3-methyl-6-methoxy-1,4-benzoquinone + S-Adenosyl-L-homocysteine (R04990). Catalysed by demethylmenaquinone methyltransferase / 2-methoxy-6-polyprenyl-1,4-benzoquinol methylase: ubiE_2.
* 2-Octaprenyl-3-methyl-5-hydroxy-6-methoxy-1,4-benzoquinone <=> Ubiquinone-8. 2-Octaprenyl-3-methyl-5-hydroxy-6-methoxy-1,4-benzoquinone + S-Adenosyl-L-methionine <=> Ubiquinone-8 + S-Adenosyl-L-homocysteine (R05614, EC 2.1.1.64). Catalysed by 2-polyprenyl-6-hydroxyphenyl methylase / 3-demethylubiquinone-9 3-methyltransferase: ubiG_1.
* dTDP-6-deoxy-beta-L-talose <=> dTDP-L-rhamnose (R10279, EC 5.1.3.25). Catalysed by dTDP-L-rhamnose 4-epimerase: wbiB (NTH_01212).
* Very-long-chain acyl-CoA <=> Very-long-chain alpha-carboxyacyl-CoA. ATP + Very-long-chain acyl-CoA + HCO3- <=> ADP + Orthophosphate + Very-long-chain alpha-carboxyacyl-CoA (R13256, EC 6.4.1.-). Catalysed by acetyl-CoA/propionyl-CoA/long-chain acyl-CoA carboxylase, biotin carboxylase, biotin carboxyl carrier protein: accA1_4.
* UDP-glucose <=> D-Glucose 1-phosphate. UTP + D-Glucose 1-phosphate <=> Diphosphate + UDP-glucose (R00289, EC 2.7.7.9). Catalysed by UTP--glucose-1-phosphate uridylyltransferase: gtaB (NTH_01323).
* D-Fructose <=> D-Fructose 6-phosphate. ATP + D-Fructose <=> ADP + D-Fructose 6-phosphate (R00760, EC 2.7.1.4). Catalysed by fructokinase: scrK (NTH_03324).
* Sucrose <=> D-Fructose. Sucrose + H2O <=> D-Fructose + D-Glucose (R00801, EC 3.2.1.20). Catalysed by alpha-glucosidase: NTH_00104, malL_1 (NTH_01438), malL_2 (NTH_02620).
* UDP-glucose <=> alpha,alpha'-Trehalose 6-phosphate. UDP-glucose + alpha-D-Glucose 6-phosphate <=> UDP + alpha,alpha'-Trehalose 6-phosphate (R02737, EC 2.4.1.15). Catalysed by trehalose 6-phosphate synthase: otsA (NTH_00508).
* alpha,alpha'-Trehalose 6-phosphate <=> alpha,alpha-Trehalose. alpha,alpha'-Trehalose 6-phosphate + H2O <=> alpha,alpha-Trehalose + Orthophosphate (R02778, EC 3.1.3.12). Catalysed by trehalose 6-phosphate phosphatase: otsB (NTH_00506).
* Links UDP-glucose and UDP-6-sulfoquinovose. UDP-glucose + Sulfite <=> UDP-6-sulfoquinovose + H2O (R05775, EC 3.13.1.1). Catalysed by UDP-sulfoquinovose synthase: fcl (NTH_00754).
* Prephytoene diphosphate <=> all-trans-Phytoene + Diphosphate (R07270, EC 2.5.1.32). Catalysed by 15-cis-phytoene synthase: crtB.
* Enzyme N6-(dihydrolipoyl)lysine + NAD+ <=> Enzyme N6-(lipoyl)lysine + NADH + H+ (R07618, EC 1.8.1.4). Catalysed by dihydrolipoyl dehydrogenase: lpd3, lpd.

[Other genes on the map]
* hss (NTH_01314): homospermidine synthase [K00808; EC 2.5.1.44]
* ppdK (NTH_03303): pyruvate, orthophosphate dikinase [K01006; EC 2.7.9.1]
* plsX (NTH_03629): phosphate acyltransferase [K03621; EC 2.3.1.274]
* NTH_01684: enediyne biosynthesis protein E4 [K21162]

[Modules complete in this genome]
* Valine/isoleucine biosynthesis, pyruvate => valine / 2-oxobutanoate => isoleucine (M00019)
* Cysteine biosynthesis, serine => cysteine (M00021)
* Shikimate pathway, phosphoenolpyruvate + erythrose-4P => chorismate (M00022)
* Tryptophan biosynthesis, chorismate => tryptophan (M00023)
* C10-C20 isoprenoid biosynthesis, bacteria (M00364)
* Histidine biosynthesis, PRPP => histidine (M00026)
* Glyoxylate cycle (M00012)
* Threonine biosynthesis, aspartate => homoserine => threonine (M00018)
* Leucine biosynthesis, 2-oxoisovalerate => 2-oxoisocaproate (M00432)
* dTDP-L-Rha biosynthesis, Glc-1P => dTDP-L-Rha (M00793)
